metaCycRxns (SysBioChalmers/RAVEN): linustatin bioactivation
Organism: an organism or community that the file does not name
4 reactions.

- Linustatin + H2O -> Acetone cyanhydrin + beta-D-Glcp-(1->6)-D-Glcp. RXN-13646, no gene assigned. PMID 16665975.
- Acetone cyanhydrin -> Acetone + HCN. hydroxynitrilase (EC 4.1.2.46), no gene assigned.
- Linustatin + H2O -> D-Glucose + Linamarin. linustatin beta-diglucosidase (EC 3.2.1.21), no gene assigned. PMID 3936419.
- Linamarin + H2O -> Acetone cyanhydrin + D-Glucose. RXN-5341 (EC 3.2.1.21), no gene assigned.